# Fatty acid biosynthesis - Bradyrhizobium sp. NDS-1
KEGG pathway bran00061
Organism: Bradyrhizobium sp. NDS-1 (Prokaryotes > Bacteria > Alphaproteobacteria > Bradyrhizobium)
Derived from the reference map by orthology, which does not show that the pathway is active here.
Only part of this genome's gene assignments is listed here.
Class: Metabolism > Lipid metabolism

Fatty acid biosynthesis, elongation (module M00083, complete in this genome):
Step 1: Acetyl-[acyl-carrier protein] + Malonyl-[acyl-carrier protein] => Acetoacetyl-[acp]. Acetyl-[acyl-carrier protein] + Malonyl-[acyl-carrier protein] <=> Acetoacetyl-[acp] + CO2 + Acyl-carrier protein (R04355, EC 2.3.1.179, 2.3.1.41). Catalysed by 3-oxoacyl-[acyl-carrier-protein] synthase I: fabB (RX330_00280); 3-oxoacyl-[acyl-carrier-protein] synthase II: RX330_23275.
Step 2: Acetoacetyl-[acp] <=> (3R)-3-Hydroxybutanoyl-[acyl-carrier protein]. Reaction R04533.
Step 3: (3R)-3-Hydroxybutanoyl-[acyl-carrier protein] <=> But-2-enoyl-[acyl-carrier protein]. (3R)-3-Hydroxybutanoyl-[acyl-carrier protein] <=> But-2-enoyl-[acyl-carrier protein] + H2O (R04428, EC 4.2.1.59). Catalysed by 3-hydroxyacyl-[acyl-carrier protein] dehydratase / trans-2-decenoyl-[acyl-carrier protein] isomerase: fabA (RX330_00285), fabA (RX330_20890); 3-hydroxyacyl-[acyl-carrier-protein] dehydratase: RX330_23265.
Step 4: But-2-enoyl-[acyl-carrier protein] <=> Butyryl-[acp]. Butyryl-[acp] + NAD+ <=> But-2-enoyl-[acyl-carrier protein] + NADH + H+ (R04429, EC 1.3.1.9). Catalysed by enoyl-[acyl-carrier protein] reductase I: fabI (RX330_00275), fabI (RX330_28195), fabI (RX330_28340). Alternatively: Butyryl-[acp] + NADP+ <=> But-2-enoyl-[acyl-carrier protein] + NADPH + H+ (R04430, EC 1.3.1.10). Catalysed by enoyl-[acyl-carrier protein] reductase I: fabI.
Step 5: Butyryl-[acp] + Malonyl-[acyl-carrier protein] => 3-Oxohexanoyl-[acp]. Butyryl-[acp] + Malonyl-[acyl-carrier protein] <=> 3-Oxohexanoyl-[acp] + CO2 + Acyl-carrier protein (R04952, EC 2.3.1.179, 2.3.1.41). Catalysed by 3-oxoacyl-[acyl-carrier-protein] synthase I: fabB; 3-oxoacyl-[acyl-carrier-protein] synthase II: RX330_23275.
Step 6: 3-Oxohexanoyl-[acp] <=> (3R)-3-Hydroxyhexanoyl-[acyl-carrier protein]. Reaction R04953.
Step 7: (3R)-3-Hydroxyhexanoyl-[acyl-carrier protein] <=> trans-Hex-2-enoyl-[acp]. (3R)-3-Hydroxyhexanoyl-[acyl-carrier protein] <=> trans-Hex-2-enoyl-[acp] + H2O (R04954, EC 4.2.1.59). Catalysed by 3-hydroxyacyl-[acyl-carrier protein] dehydratase / trans-2-decenoyl-[acyl-carrier protein] isomerase: fabA; 3-hydroxyacyl-[acyl-carrier-protein] dehydratase: RX330_23265.
Step 8: trans-Hex-2-enoyl-[acp] <=> Hexanoyl-[acp]. Hexanoyl-[acp] + NAD+ <=> trans-Hex-2-enoyl-[acp] + NADH + H+ (R04955, EC 1.3.1.9). Catalysed by enoyl-[acyl-carrier protein] reductase I: fabI. Alternatively: Hexanoyl-[acp] + NADP+ <=> trans-Hex-2-enoyl-[acp] + NADPH + H+ (R04956, EC 1.3.1.10). Catalysed by enoyl-[acyl-carrier protein] reductase I: fabI.
Step 9: Hexanoyl-[acp] + Malonyl-[acyl-carrier protein] => 3-Oxooctanoyl-[acp]. Hexanoyl-[acp] + Malonyl-[acyl-carrier protein] <=> 3-Oxooctanoyl-[acp] + CO2 + Acyl-carrier protein (R04957, EC 2.3.1.179, 2.3.1.41). Catalysed by 3-oxoacyl-[acyl-carrier-protein] synthase I: fabB; 3-oxoacyl-[acyl-carrier-protein] synthase II: RX330_23275.
Step 10: 3-Oxooctanoyl-[acp] <=> (3R)-3-Hydroxyoctanoyl-[acyl-carrier protein]. Reaction R04536.
Step 11: (3R)-3-Hydroxyoctanoyl-[acyl-carrier protein] <=> trans-Oct-2-enoyl-[acp]. (3R)-3-Hydroxyoctanoyl-[acyl-carrier protein] <=> trans-Oct-2-enoyl-[acp] + H2O (R04537, EC 4.2.1.59). Catalysed by 3-hydroxyacyl-[acyl-carrier protein] dehydratase / trans-2-decenoyl-[acyl-carrier protein] isomerase: fabA; 3-hydroxyacyl-[acyl-carrier-protein] dehydratase: RX330_23265.
Step 12: trans-Oct-2-enoyl-[acp] <=> Octanoyl-[acp]. Octanoyl-[acp] + NAD+ <=> trans-Oct-2-enoyl-[acp] + NADH + H+ (R04958, EC 1.3.1.9). Catalysed by enoyl-[acyl-carrier protein] reductase I: fabI. Alternatively: Octanoyl-[acp] + NADP+ <=> trans-Oct-2-enoyl-[acp] + NADPH + H+ (R04959, EC 1.3.1.10). Catalysed by enoyl-[acyl-carrier protein] reductase I: fabI.
Step 13: Octanoyl-[acp] + Malonyl-[acyl-carrier protein] => 3-Oxodecanoyl-[acp]. Octanoyl-[acp] + Malonyl-[acyl-carrier protein] <=> 3-Oxodecanoyl-[acp] + CO2 + Acyl-carrier protein (R04960, EC 2.3.1.179, 2.3.1.41). Catalysed by 3-oxoacyl-[acyl-carrier-protein] synthase I: fabB; 3-oxoacyl-[acyl-carrier-protein] synthase II: RX330_23275.
Step 14: 3-Oxodecanoyl-[acp] <=> (3R)-3-Hydroxydecanoyl-[acyl-carrier protein]. Reaction R04534.
Step 15: (3R)-3-Hydroxydecanoyl-[acyl-carrier protein] <=> trans-Dec-2-enoyl-[acp]. (3R)-3-Hydroxydecanoyl-[acyl-carrier protein] <=> trans-Dec-2-enoyl-[acp] + H2O (R04535, EC 4.2.1.59). Catalysed by 3-hydroxyacyl-[acyl-carrier protein] dehydratase / trans-2-decenoyl-[acyl-carrier protein] isomerase: fabA; 3-hydroxyacyl-[acyl-carrier-protein] dehydratase: RX330_23265.
Step 16: trans-Dec-2-enoyl-[acp] <=> Decanoyl-[acp]. Decanoyl-[acp] + NAD+ <=> trans-Dec-2-enoyl-[acp] + NADH + H+ (R04961, EC 1.3.1.9). Catalysed by enoyl-[acyl-carrier protein] reductase I: fabI. Alternatively: Decanoyl-[acp] + NADP+ <=> trans-Dec-2-enoyl-[acp] + NADPH + H+ (R04962, EC 1.3.1.10). Catalysed by enoyl-[acyl-carrier protein] reductase I: fabI.
Step 17: Decanoyl-[acp] + Malonyl-[acyl-carrier protein] => 3-Oxododecanoyl-[acp]. Decanoyl-[acp] + Malonyl-[acyl-carrier protein] <=> 3-Oxododecanoyl-[acp] + CO2 + Acyl-carrier protein (R04963, EC 2.3.1.179, 2.3.1.41). Catalysed by 3-oxoacyl-[acyl-carrier-protein] synthase I: fabB; 3-oxoacyl-[acyl-carrier-protein] synthase II: RX330_23275.
Step 18: 3-Oxododecanoyl-[acp] <=> (3R)-3-Hydroxydodecanoyl-[acyl-carrier protein]. Reaction R04964.
Step 19: (3R)-3-Hydroxydodecanoyl-[acyl-carrier protein] <=> trans-Dodec-2-enoyl-[acp]. (3R)-3-Hydroxydodecanoyl-[acyl-carrier protein] <=> trans-Dodec-2-enoyl-[acp] + H2O (R04965, EC 4.2.1.59). Catalysed by 3-hydroxyacyl-[acyl-carrier protein] dehydratase / trans-2-decenoyl-[acyl-carrier protein] isomerase: fabA; 3-hydroxyacyl-[acyl-carrier-protein] dehydratase: RX330_23265.
Step 20: trans-Dodec-2-enoyl-[acp] <=> Dodecanoyl-[acyl-carrier protein]. Dodecanoyl-[acyl-carrier protein] + NAD+ <=> trans-Dodec-2-enoyl-[acp] + NADH + H+ (R04724, EC 1.3.1.9). Catalysed by enoyl-[acyl-carrier protein] reductase I: fabI. Alternatively: Dodecanoyl-[acyl-carrier protein] + NADP+ <=> trans-Dodec-2-enoyl-[acp] + NADPH + H+ (R04725, EC 1.3.1.10). Catalysed by enoyl-[acyl-carrier protein] reductase I: fabI.
Step 21: Dodecanoyl-[acyl-carrier protein] + Malonyl-[acyl-carrier protein] => 3-Oxotetradecanoyl-[acp]. Dodecanoyl-[acyl-carrier protein] + Malonyl-[acyl-carrier protein] <=> 3-Oxotetradecanoyl-[acp] + CO2 + Acyl-carrier protein (R04726, EC 2.3.1.179, 2.3.1.41). Catalysed by 3-oxoacyl-[acyl-carrier-protein] synthase I: fabB; 3-oxoacyl-[acyl-carrier-protein] synthase II: RX330_23275.
Step 22: 3-Oxotetradecanoyl-[acp] <=> (3R)-3-Hydroxytetradecanoyl-[acyl-carrier protein]. Reaction R04566.
Step 23: (3R)-3-Hydroxytetradecanoyl-[acyl-carrier protein] <=> trans-Tetradec-2-enoyl-[acp]. (3R)-3-Hydroxytetradecanoyl-[acyl-carrier protein] <=> trans-Tetradec-2-enoyl-[acp] + H2O (R04568, EC 4.2.1.59). Catalysed by 3-hydroxyacyl-[acyl-carrier protein] dehydratase / trans-2-decenoyl-[acyl-carrier protein] isomerase: fabA; 3-hydroxyacyl-[acyl-carrier-protein] dehydratase: RX330_23265.
Step 24: trans-Tetradec-2-enoyl-[acp] <=> Tetradecanoyl-[acp]. Tetradecanoyl-[acp] + NAD+ <=> trans-Tetradec-2-enoyl-[acp] + NADH + H+ (R04966, EC 1.3.1.9). Catalysed by enoyl-[acyl-carrier protein] reductase I: fabI. Alternatively: Tetradecanoyl-[acp] + NADP+ <=> trans-Tetradec-2-enoyl-[acp] + NADPH + H+ (R04967, EC 1.3.1.10). Catalysed by enoyl-[acyl-carrier protein] reductase I: fabI.
Step 25: Tetradecanoyl-[acp] + Malonyl-[acyl-carrier protein] => 3-Oxohexadecanoyl-[acp]. Tetradecanoyl-[acp] + Malonyl-[acyl-carrier protein] <=> 3-Oxohexadecanoyl-[acp] + CO2 + Acyl-carrier protein (R04968, EC 2.3.1.179, 2.3.1.41). Catalysed by 3-oxoacyl-[acyl-carrier-protein] synthase I: fabB; 3-oxoacyl-[acyl-carrier-protein] synthase II: RX330_23275.
Step 26: 3-Oxohexadecanoyl-[acp] <=> (3R)-3-Hydroxypalmitoyl-[acyl-carrier protein]. Reaction R04543.
Step 27: (3R)-3-Hydroxypalmitoyl-[acyl-carrier protein] <=> trans-Hexadec-2-enoyl-[acp]. (3R)-3-Hydroxypalmitoyl-[acyl-carrier protein] <=> trans-Hexadec-2-enoyl-[acp] + H2O (R04544, EC 4.2.1.59). Catalysed by 3-hydroxyacyl-[acyl-carrier protein] dehydratase / trans-2-decenoyl-[acyl-carrier protein] isomerase: fabA; 3-hydroxyacyl-[acyl-carrier-protein] dehydratase: RX330_23265.
Step 28: trans-Hexadec-2-enoyl-[acp] <=> Hexadecanoyl-[acp]. Hexadecanoyl-[acp] + NAD+ <=> trans-Hexadec-2-enoyl-[acp] + NADH + H+ (R04969, EC 1.3.1.9). Catalysed by enoyl-[acyl-carrier protein] reductase I: fabI. Alternatively: Hexadecanoyl-[acp] + NADP+ <=> trans-Hexadec-2-enoyl-[acp] + NADPH + H+ (R04970, EC 1.3.1.10). Catalysed by enoyl-[acyl-carrier protein] reductase I: fabI.

Further reactions:
* Acetyl-CoA <=> Malonyl-CoA. ATP + Acetyl-CoA + HCO3- <=> ADP + Orthophosphate + Malonyl-CoA (R00742, EC 6.4.1.2). Catalysed by acetyl-CoA carboxylase carboxyl transferase subunit beta: accD (RX330_00405).
* Hexadecanoic acid => Palmitoyl-CoA. ATP + Hexadecanoic acid + CoA <=> AMP + Palmitoyl-CoA + Diphosphate (R01280, EC 6.2.1.3). Catalysed by long-chain-fatty-acid---CoA ligase: RX330_04290, RX330_11550, RX330_11580, RX330_15525, RX330_26545, pimA (RX330_32495), RX330_33165, RX330_34960.
* Acyl-[acyl-carrier protein] + Malonyl-[acyl-carrier protein] => 3-Oxoacyl-[acyl-carrier protein]. Acyl-[acyl-carrier protein] + Malonyl-[acyl-carrier protein] <=> 3-Oxoacyl-[acyl-carrier protein] + CO2 + Acyl-carrier protein (R02768, EC 2.3.1.179, 2.3.1.41). Catalysed by 3-oxoacyl-[acyl-carrier-protein] synthase I: fabB; 3-oxoacyl-[acyl-carrier-protein] synthase II: RX330_23275.
* (3R)-3-Hydroxyacyl-[acyl-carrier protein] <=> trans-2,3-Dehydroacyl-[acyl-carrier protein]. (3R)-3-Hydroxyacyl-[acyl-carrier protein] <=> trans-2,3-Dehydroacyl-[acyl-carrier protein] + H2O (R10208, EC 4.2.1.59). Catalysed by 3-hydroxyacyl-[acyl-carrier protein] dehydratase / trans-2-decenoyl-[acyl-carrier protein] isomerase: fabA; 3-hydroxyacyl-[acyl-carrier-protein] dehydratase: RX330_23265.
* trans-2,3-Dehydroacyl-[acyl-carrier protein] <=> Acyl-[acyl-carrier protein]. Acyl-[acyl-carrier protein] + NAD+ <=> trans-2,3-Dehydroacyl-[acyl-carrier protein] + NADH + H+ (R01403, EC 1.3.1.9). Catalysed by enoyl-[acyl-carrier protein] reductase I: fabI.
* trans-2,3-Dehydroacyl-[acyl-carrier protein] <=> Acyl-[acyl-carrier protein]. Acyl-[acyl-carrier protein] + NADP+ <=> trans-2,3-Dehydroacyl-[acyl-carrier protein] + NADPH + H+ (R01404, EC 1.3.1.10). Catalysed by enoyl-[acyl-carrier protein] reductase I: fabI.
* Hexadecanoyl-[acp] + Malonyl-[acyl-carrier protein] => 3-Oxostearoyl-[acp]. Hexadecanoyl-[acp] + Malonyl-[acyl-carrier protein] <=> 3-Oxostearoyl-[acp] + Acyl-carrier protein + CO2 (R07762, EC 2.3.1.179, 2.3.1.41). Catalysed by 3-oxoacyl-[acyl-carrier-protein] synthase I: fabB; 3-oxoacyl-[acyl-carrier-protein] synthase II: RX330_23275.
* (3R)-3-Hydroxyoctadecanoyl-[acyl-carrier protein] <=> (2E)-Octadecenoyl-[acp]. (3R)-3-Hydroxyoctadecanoyl-[acyl-carrier protein] <=> (2E)-Octadecenoyl-[acp] + H2O (R07764, EC 2.3.1.-, 4.2.1.-). Catalysed by 3-hydroxyacyl-[acyl-carrier-protein] dehydratase: RX330_23265.
* (2E)-Octadecenoyl-[acp] <=> Octadecanoyl-[acyl-carrier protein]. (2E)-Octadecenoyl-[acp] + NADH + H+ <=> Octadecanoyl-[acyl-carrier protein] + NAD+ (R07765, EC 1.3.1.9). Catalysed by enoyl-[acyl-carrier protein] reductase I: fabI.
* trans-Dec-2-enoyl-[acp] <=> cis-Dec-3-enoyl-[acp] (R07639, EC 5.3.3.14). Catalysed by 3-hydroxyacyl-[acyl-carrier protein] dehydratase / trans-2-decenoyl-[acyl-carrier protein] isomerase: fabA.
* Long-chain fatty acid => Long-chain acyl-CoA. ATP + Long-chain fatty acid + CoA <=> AMP + Diphosphate + Long-chain acyl-CoA (R00390, EC 6.2.1.3). Catalysed by long-chain-fatty-acid---CoA ligase: RX330_04290, RX330_11550, RX330_11580, RX330_15525, RX330_26545, pimA, RX330_33165, RX330_34960.

Modules complete in this genome:
* beta-Oxidation, acyl-CoA synthesis (M00086)
* Fatty acid biosynthesis, elongation (M00083)
